Heme synthesis in Ruminococcaceae nov ERR1022317
Subsystem of AGORA2 Ruminococcaceae nov ERR1022317, a genome-scale metabolic model of Ruminococcaceae nov ERR1022317, version 2.01. It holds 4 reactions and 4 genes.

1. Coproporphyrinogen Oxidase (O2 Required) (CPPPGO), EC 1.3.3.3
   Coproporphyrinogen III + 2 H+ + O2 => 2 CO2 + 2 H2O + Protoporphyrinogen IX  (cytosol)
   Genes: ERR1022317.contigs.RAST.CDS.394
   Rhea 18260; KEGG R03220; MetaNetX MNXR96880

2. glutamate-1-semialdehyde aminotransferase (G1SAT), EC 5.4.3.8
   L-Glutamate 1-semialdehyde <=> 5-Amino-4-oxopentanoate  (cytosol)
   Genes: ERR1022317.contigs.RAST.CDS.681
   MetaNetX MNXR2422

3. Porphobilinogen Synthase (PPBNGS), EC 4.2.1.24
   2 5-Amino-4-oxopentanoate => 2 H2O + H+ + Porphobilinogen  (cytosol)
   Genes: ERR1022317.contigs.RAST.CDS.680
   Rhea 24067; KEGG R00036; MetaNetX MNXR103095

4. Hydroxymethylbilane Synthase (HMBS), EC 2.5.1.61, 4.3.1.8
   H2O + 4 Porphobilinogen => Hydroxymethylbilane + 4 Ammonium  (cytosol)
   Genes: ERR1022317.contigs.RAST.CDS.678
   Rhea 13188; KEGG R00084; MetaNetX MNXR100658

Genes: ERR1022317.contigs.RAST.CDS.394, ERR1022317.contigs.RAST.CDS.681, ERR1022317.contigs.RAST.CDS.678, ERR1022317.contigs.RAST.CDS.680